model_thermotolerans_curado (saranicolesousa/S4WC): Amino sugar and nucleotide sugar metabolism
Organism: an organism or community that the file does not name
7 reactions and 10 genes.
The model file names no subsystems; reactions are grouped by the subsystem or pathway that their identifiers have in BiGG, VMH, KEGG or MetaCyc, so a group may be only a fragment of its pathway.

- 2 ferricytochrome b5 + NADH(2-) <-> 2 ferrocytochrome b5 + H+ + NAD(1-) in the cytosol. NADH:ferricytochrome-b5 oxidoreductase (1.6.2.2), encoded by XP_002554500.1 or XP_002555361.1.
- ATP(4-) + D-glucosamine(1+) -> ADP(3-) + alpha-D-glucosamine 6-phosphate + H+ in the cytosol. ATP:D-glucosamine 6-phosphotransferase (2.7.1.1|2.7.1.8), encoded by XP_002554259.1 or XP_002555058.1.
- acetyl-CoA(4-) + alpha-D-glucosamine 6-phosphate <-> N-acetyl-D-glucosamine 6-phosphate + coenzyme A(4-) + H+ in the cytosol. acetyl-CoA:D-glucosamine-6-phosphate N-acetyltransferase (2.3.1.4), encoded by XP_002551586.1.
- N-acetyl-D-glucosamine 6-phosphate <-> N-acetyl-alpha-D-glucosamine 1-phosphate(2-) in the cytosol. N-Acetyl-D-glucosamine 1-phosphate 1.6-phosphomutase (5.4.2.3), encoded by XP_002552715.1.
- N-acetyl-alpha-D-glucosamine 1-phosphate(2-) + H+ + UTP(4-) -> diphosphate(3-) + UDP-N-acetyl-alpha-D-glucosamine(2-) in the cytosol. UTP:N-acetyl-D-glucosamine-1-phosphate uridylyltransferase (2.7.7.23), encoded by XP_002554634.1.
- UDP-N-acetyl-alpha-D-glucosamine(2-) -> Chitin monomer + H+ + UDP(3-) in the cytosol. UDP-N-acetyl-D-glucosamine:chitin 4-beta-N-acetylglucosaminyl-transferase (2.4.1.16), encoded by XP_002551541.1.
- Chitin monomer + water -> acetate + chitosan + H+ in the cytosol. Chitin amidohydrolase (3.5.1.41), encoded by XP_002552237.1 or XP_002552433.1.